A KEGG organism pathway
Organism: Streptococcus gallolyticus subsp. gallolyticus ATCC 43143 (Prokaryotes > Bacteria > Bacilli > Streptococcus)
Genes are placed on KEGG's reference pathway by orthology. The organism may not use every step.

## Reaction sequence 1
Step 1: Pyruvate + Thiamin diphosphate => 2-(alpha-Hydroxyethyl)thiamine diphosphate. Pyruvate + Thiamin diphosphate <=> 2-(alpha-Hydroxyethyl)thiamine diphosphate + CO2 (R00014, EC 1.2.4.1). Catalysed by pyruvate dehydrogenase E1 component subunit alpha: pdhA (SGGB_0852); pyruvate dehydrogenase E1 component subunit beta: pdhB (SGGB_0853).
Step 2: 2-(alpha-Hydroxyethyl)thiamine diphosphate + Enzyme N6-(lipoyl)lysine <=> [Dihydrolipoyllysine-residue acetyltransferase] S-acetyldihydrolipoyllysine + Thiamin diphosphate (R03270, EC 1.2.4.1). Catalysed by pyruvate dehydrogenase E1 component subunit alpha: pdhA; pyruvate dehydrogenase E1 component subunit beta: pdhB.
Step 3: [Dihydrolipoyllysine-residue acetyltransferase] S-acetyldihydrolipoyllysine <=> Acetyl-CoA + Enzyme N6-(dihydrolipoyl)lysine. Acetyl-CoA + Enzyme N6-(dihydrolipoyl)lysine <=> CoA + [Dihydrolipoyllysine-residue acetyltransferase] S-acetyldihydrolipoyllysine (R02569, EC 2.3.1.12). Catalysed by pyruvate dehydrogenase E2 component (dihydrolipoyllysine-residue acetyltransferase): pdhC (SGGB_0854).
- Alternative to steps 1-3: Pyruvate => Acetyl-CoA. Pyruvate + CoA + NAD+ <=> Acetyl-CoA + CO2 + NADH + H+ (R00209, EC 1.2.1.104). Catalysed by pyruvate dehydrogenase E1 component subunit alpha: pdhA; pyruvate dehydrogenase E1 component subunit beta: pdhB; dihydrolipoyl dehydrogenase: pdhD (SGGB_0855); pyruvate dehydrogenase E2 component (dihydrolipoyllysine-residue acetyltransferase): pdhC.
Step 4: Enzyme N6-(dihydrolipoyl)lysine <=> Enzyme N6-(lipoyl)lysine. Enzyme N6-(dihydrolipoyl)lysine + NAD+ <=> Enzyme N6-(lipoyl)lysine + NADH + H+ (R07618, EC 1.8.1.4). Catalysed by dihydrolipoyl dehydrogenase: pdhD.

## Reaction sequence 2
Step 1: Acetyl-CoA <=> Acetyl phosphate. Acetyl-CoA + Orthophosphate <=> CoA + Acetyl phosphate (R00230, EC 2.3.1.8). Catalysed by phosphate acetyltransferase: pta (SGGB_1008).
Step 2: Acetyl phosphate <=> Acetate. ATP + Acetate <=> ADP + Acetyl phosphate (R00315, EC 2.7.2.1). Catalysed by acetate kinase: ackA (SGGB_0095).

## Further reactions
- Phosphoenolpyruvate => Oxaloacetate. Orthophosphate + Oxaloacetate <=> H2O + Phosphoenolpyruvate + CO2 (R00345, EC 4.1.1.31). Catalysed by phosphoenolpyruvate carboxylase: ppc (SGGB_1510).
- Phosphoenolpyruvate => Pyruvate. ATP + Pyruvate <=> ADP + Phosphoenolpyruvate (R00200, EC 2.7.1.40). Catalysed by pyruvate kinase: pyk (SGGB_0979).
- Acetyl phosphate => Acetate. Acetyl phosphate + H2O <=> Acetate + Orthophosphate (R00317, EC 3.6.1.7). Catalysed by acylphosphatase: acyP (SGGB_1800).
- Acetyl-CoA + Formate <=> Pyruvate. Acetyl-CoA + Formate <=> CoA + Pyruvate (R00212, EC 2.3.1.54). Catalysed by formate C-acetyltransferase: pfl (SGGB_1936).
- Acetyl-CoA => Malonyl-CoA. ATP + Acetyl-CoA + HCO3- <=> ADP + Orthophosphate + Malonyl-CoA (R00742, EC 6.4.1.2). Catalysed by acetyl-CoA carboxylase, biotin carboxylase subunit: accC (SGGB_0371); acetyl-CoA carboxylase carboxyl transferase subunit alpha: accA (SGGB_0373); acetyl-CoA carboxylase carboxyl transferase subunit beta: accD (SGGB_0372); acetyl-CoA carboxylase biotin carboxyl carrier protein: accB (SGGB_0369).
- Acetyl-CoA => alpha-Isopropylmalate. alpha-Isopropylmalate + CoA <=> Acetyl-CoA + 3-Methyl-2-oxobutanoic acid + H2O (R01213, EC 2.3.3.13). Catalysed by 2-isopropylmalate synthase: leuA (SGGB_0741).
- Oxaloacetate <=> Phosphoenolpyruvate. ATP + Oxaloacetate <=> ADP + Phosphoenolpyruvate + CO2 (R00341, EC 4.1.1.49). Catalysed by phosphoenolpyruvate carboxykinase (ATP): pckA (SGGB_0729).
- Phosphoenolpyruvate => Pyruvate. Nucleoside triphosphate + Pyruvate <=> NDP + Phosphoenolpyruvate (R02320, EC 2.7.1.40). Catalysed by pyruvate kinase: pyk.
- (S)-Malate => (S)-Lactate. (S)-Malate <=> (S)-Lactate + CO2 (R11074, EC 4.1.1.101). Catalysed by malolactic enzyme: mleS (SGGB_2032).
- (S)-Lactate <=> Pyruvate. (S)-Lactate + NAD+ <=> Pyruvate + NADH + H+ (R00703, EC 1.1.1.27). Catalysed by L-lactate dehydrogenase: ldhA (SGGB_1119), ldhB (SGGB_1345), ldhC (SGGB_2017).
- Acetaldehyde <=> Acetyl-CoA. Acetaldehyde + CoA + NAD+ <=> Acetyl-CoA + NADH + H+ (R00228, EC 1.2.1.10). Catalysed by acetaldehyde dehydrogenase / alcohol dehydrogenase: adhE (SGGB_0262).
- Ethanol <=> Acetaldehyde. Ethanol + NAD+ <=> Acetaldehyde + NADH + H+ (R00754, EC 1.1.1.1). Catalysed by acetaldehyde dehydrogenase / alcohol dehydrogenase: adhE.
- (R)-S-Lactoylglutathione => (R)-Lactate. (R)-S-Lactoylglutathione + H2O <=> Glutathione + (R)-Lactate (R01736, EC 3.1.2.6). Catalysed by hydroxyacylglutathione hydrolase: SGGB_1491.
- (R)-S-Lactoylglutathione <=> Methylglyoxal. (R)-S-Lactoylglutathione <=> Glutathione + Methylglyoxal (R02530, EC 4.4.1.5). Catalysed by lactoylglutathione lyase: gloA (SGGB_0259), SGGB_1384.

This pathway is Pyruvate metabolism - Streptococcus gallolyticus subsp. gallolyticus ATCC 43143.
KEGG pathway sgt00620
Class: Metabolism > Carbohydrate metabolism

## Modules complete in this genome
- Phosphate acetyltransferase-acetate kinase pathway, acetyl-CoA => acetate (M00579)
- Pyruvate oxidation, pyruvate => acetyl-CoA (M00307)
